One subsystem of Gut microbiome atlas model msp_0221, a genome-scale metabolic model of Acidaminococcus intestini (metagenomic species pangenome msp_0221): 3 reactions.
The model file names no subsystems; reactions are grouped by the subsystem or pathway that their identifiers have in BiGG, VMH, KEGG or MetaCyc, so a group may be only a fragment of its pathway.

reaction | equation | compartment | EC | gene rule | PMID
3-Fumarylpyruvate acylhydrolase | H2O + 3-Fumarylpyruvate -> Pyruvate + H+ + Fumarate | cytosol | 3.7.1.5 | - | -
3-(4-Hydroxyphenyl)pyruvate keto-enol-isomerase | 4-Hydroxy-enol-phenylpyruvate -> p-hydroxyphenylpyruvate | cytosol | 5.3.2.1 | - | -
3,4-Dihydroxyphenylethyleneglycol:NAD+ oxidoreductase | NADH + H+ + 3,4-Dihydroxymandelaldehyde -> NAD + 3,4-Dihydroxyphenylethyleneglycol | cytosol | 1.1.1.1 | - | -

Subsystem: Tyrosine metabolism